Propanoate metabolism in Vibrio nigripulchritudo
Subsystem of KBase model GCF_000801275.2, a genome-scale metabolic model of Vibrio nigripulchritudo. It holds 12 reactions and 18 genes.
The model file names no subsystems; reactions are grouped by the subsystem or pathway that their identifiers have in BiGG, VMH, KEGG or MetaCyc, so a group may be only a fragment of its pathway.

1. 2-Methyl-3-oxopropanoate:NAD+ oxidoreductase (CoA-propanoylating), EC 1.2.1.27
   NAD + CoA + 3-Oxo-2-methylpropanoate <-> NADH + CO2 + Propionyl-CoA  (cytosol)
   Genes: VIBNI_RS10135 or (VIBNI_RS28250 and VIBNI_RS09925 and VIBNI_RS04580)

2. propanoyl-CoA:oxaloacetate C-propanoyltransferase (thioester-hydrolysing, 1-carboxyethyl-forming), EC 2.3.3.5, 4.1.3.31
   H2O + Oxaloacetate + Propionyl-CoA -> CoA + H+ + 2-Methylcitrate  (cytosol)
   Genes: VIBNI_RS08695

3. 2-Hydroxybutane-1,2,3-tricarboxylate hydro-lyase, EC 4.2.1.79
   2-Methylcitrate <-> H2O + cis-2-Methylaconitate  (cytosol)
   Genes: VIBNI_RS08690 and VIBNI_RS21075

4. (2S,3R)-3-Hydroxybutane-1,2,3-tricarboxylate hydro-lyase, EC 4.2.1.99
   Methylisocitrate <-> H2O + cis-2-Methylaconitate  (cytosol)
   Genes: VIBNI_RS13505

5. propanoyl-CoA:formate C-propanoyltransferase, EC 2.3.1.-, 2.3.1.54
   CoA + 2-Oxobutyrate <-> Formate + Propionyl-CoA  (cytosol)
   Genes: VIBNI_RS01440 and VIBNI_RS05275

6. propanoyl-CoA:phosphate propanoyltransferase, EC 2.3.1.-, 2.3.1.222, 2.3.1.8
   Phosphate + Propionyl-CoA <-> CoA + Propionyl phosphate  (cytosol)
   Genes: VIBNI_RS11350 and VIBNI_RS19505

7. ATP:propanoate phosphotransferase, EC 2.7.2.1, 2.7.2.15
   ATP + Propionate <-> ADP + Propionyl phosphate  (cytosol)
   Genes: VIBNI_RS24255 and VIBNI_RS11345

8. Propanoate:CoA ligase (ADP-forming), EC 6.2.1.13
   ATP + CoA + Propionate <-> ADP + Phosphate + Propionyl-CoA  (cytosol)
   Genes: VIBNI_RS15660 and VIBNI_RS08685

9. (2S,3R)-3-hydroxybutane-1,2,3-tricarboxylate pyruvate-lyase (succinate-forming), EC 4.1.3.30
   Methylisocitrate <-> Pyruvate + Succinate  (cytosol)
   Genes: VIBNI_RS08700

10. glycerone-phosphate phosphate-lyase (methylglyoxal-forming), EC 4.2.3.3
   Glycerone-phosphate -> Phosphate + 2-Oxopropanal  (cytosol)
   Genes: VIBNI_RS24415

11. ATP:propanoate adenylyltransferase, EC 6.2.1.1, 6.2.1.17
   PPi + Propionyladenylate -> ATP + Propionate  (cytosol)
   Genes: VIBNI_RS15660

12. Propionyladenylate:CoA propionyltransferase, EC 6.2.1.1, 6.2.1.17
   CoA + Propionyladenylate -> AMP + H+ + Propionyl-CoA  (cytosol)
   Genes: VIBNI_RS15660

Genes: VIBNI_RS10135, VIBNI_RS28250, VIBNI_RS09925, VIBNI_RS04580, VIBNI_RS08695, VIBNI_RS08700, VIBNI_RS01440, VIBNI_RS05275, VIBNI_RS24415, VIBNI_RS11350, VIBNI_RS19505, VIBNI_RS15660, VIBNI_RS08685, VIBNI_RS08690, VIBNI_RS21075, VIBNI_RS24255, VIBNI_RS11345, VIBNI_RS13505